# Cardiolipin Biosynthesis CL(15:0/i-16:0/i-24:0/i-24:0) (SMP0301175)

Organism: Mus musculus
Category: Metabolite Pathway / Metabolic

## Summary
Cardiolipin (CL) is an important component of the inner mitochondrial membrane where it constitutes about 20% of the total lipid composition. It is essential for the optimal function of numerous enzymes that are involved in mitochondrial energy metabolism (Wikipedia). Cardiolipin biosynthesis occurs mainly in the mitochondria, but there also exists an alternative synthesis route for CDP-diacylglycerol that takes place in the endoplasmic reticulum. This second route may supplement this pathway. All membrane-localized enzymes are coloured dark green in the image. First, dihydroxyacetone phosphate (or glycerone phosphate) from glycolysis is used by the cytosolic enzyme glycerol-3-phosphate dehydrogenase [NAD(+)] to synthesize sn-glycerol 3-phosphate. Second, the mitochondrial outer membrane enzyme glycerol-3-phosphate acyltransferase esterifies an acyl-group to the sn-1 position of sn-glycerol 3-phosphate to form 1-acyl-sn-glycerol 3-phosphate (lysophosphatidic acid or LPA). Third, the enzyme 1-acyl-sn-glycerol-3-phosphate acyltransferase converts LPA into phosphatidic acid (PA or 1,2-diacyl-sn-glycerol 3-phosphate) by esterifying an acyl-group to the sn-2 position of the glycerol backbone. PA is then transferred to the inner mitochondrial membrane to continue cardiolipin synthesis. Fourth, magnesium-dependent phosphatidate cytidylyltransferase catalyzes the conversion of PA into CDP-diacylglycerol. Fifth, CDP-diacylglycerol--glycerol-3-phosphate 3-phosphatidyltransferase synthesizes phosphatidylglycerophosphate (PGP). Sixth, phosphatidylglycerophosphatase and protein-tyrosine phosphatase dephosphorylates PGP to form phosphatidylglycerol (PG). Last, cardiolipin synthase catalyzes the synthesis of cardiolipin by transferring a phosphatidyl group from a second CDP-diacylglycerol to PG. It requires a divalent metal cation cofactor.

## References
PMID 3027100, PMID 3755721, PMID 3015943, PMID 1721057, PMID 16682971, PMID 16141072